Glycerophospholipid metabolism in Bacteroides caccae ATCC 43185
Subsystem of AGORA 1.03 Bacteroides caccae ATCC 43185, a genome-scale metabolic model of Bacteroides caccae ATCC 43185. It holds 108 reactions and 14 genes.

- 1-acyl-sn-glycerol 3-phosphate(2-) + Dodecanoyl-ACP (n-C12:0ACP) -> acyl carrier protein + 1,2-didodecanoyl-sn-glycerol 3-phosphate in the cytosol. 1-tetradecanoyl-sn-glycerol 3-phosphate O-acyltransferase (n-C12:0) (EC 2.3.1.51), encoded by 411901.7.peg.2108.
- 2-methylbutanoyl-CoA(4-) + acyl carrier protein <-> 2-methylbutanoyl-ACP,2-methylbutyryl-ACP + Coenzyme A in the cytosol. 2-methylbutanoyl-CoA[acyl-carrier-protein] transferase, encoded by 411901.7.peg.611.
- 14-methyl-hexa-decanoyl-ACP + Coenzyme A <-> acyl carrier protein + fa12coa,Anteiso-C17:0 CoA Anteisoheptadecanoyl-CoA in the cytosol. 14-methyl-hexa-decanoyl-ACP[acyl-carrier-protein] transferase, encoded by 411901.7.peg.611.
- 12-methyl-tetra-decanoyl-ACP + Coenzyme A <-> acyl carrier protein + fa4coa,Anteiso-C15:0 CoA Anteisopentadecanoyl-CoA in the cytosol. 12-methyl-tetra-decanoyl-ACP[acyl-carrier-protein] transferase, encoded by 411901.7.peg.611.
- acyl carrier protein + isobutyryl-CoA(4-) <-> 2-methylpropionyl-ACP,isobutyryl-ACP + Coenzyme A in the cytosol. 2-methylpropionyl-CoA[acyl-carrier-protein] transferase, encoded by 411901.7.peg.611.
- 14-methyl-pentadecanoyl-ACP + Coenzyme A <-> acyl carrier protein + fa6coa,Iso-C16:0 CoA Isohexadecanoyl-CoA in the cytosol. 14-methyl-pentadecanoyl-ACP[acyl-carrier-protein] transferase, encoded by 411901.7.peg.611.
- 15-methyl-hexa-decanoyl-ACP + Coenzyme A <-> acyl carrier protein + fa11coa, Iso-C17:0 CoA Isoheptadecanoyl-CoA in the cytosol. 15-methyl-hexa-decanoyl-ACP[acyl-carrier-protein] transferase, encoded by 411901.7.peg.611.
- 13-methyl-tetra-decanoyl-ACP + Coenzyme A <-> acyl carrier protein + fa3coa,Iso-C15:0 CoA Isopentadecanoyl-CoA in the cytosol. 13-methyl-tetra-decanoyl-ACP[acyl-carrier-protein] transferase, encoded by 411901.7.peg.611.
- 12-methyl-tridecanoyl-ACP + Coenzyme A <-> acyl carrier protein + fa1coa,Iso-C14:0 CoA Isotetradecanoyl-CoA in the cytosol. 12-methyl-tridecanoyl-ACP[acyl-carrier-protein] transferase, encoded by 411901.7.peg.611.
- acyl carrier protein + Isovaleryl-CoA <-> 3-methylbutanoyl-ACP,isovaleryl-ACP + Coenzyme A in the cytosol. 3-methylbutanoyl-CoA[acyl-carrier-protein] transferase, encoded by 411901.7.peg.611.
- Coenzyme A + Palmitoyl-ACP (n-C16:0ACP) <-> acyl carrier protein + Palmitoyl-CoA (n-C16:0CoA) in the cytosol. hexadecanoyl-ACP[acyl-carrier-protein] transferase, encoded by 411901.7.peg.611.
- Coenzyme A + Octadecanoyl-ACP (n-C18:0ACP) <-> acyl carrier protein + Stearoyl-CoA (n-C18:0CoA) in the cytosol. stearyl-ACP[acyl-carrier-protein] transferase, encoded by 411901.7.peg.611.
- Coenzyme A + Myristoyl-ACP (n-C14:0ACP) <-> acyl carrier protein + Tetradecanoyl-CoA (n-C14:0CoA) in the cytosol. tetradecanoyl-ACP[acyl-carrier-protein] transferase, encoded by 411901.7.peg.611.
- 1-tetradecanoyl-sn-glycerol 3-phosphate + Tetradecanoyl-CoA (n-C14:0CoA) -> Coenzyme A + 1,2-ditetradecanoyl-sn-glycerol 3-phosphate in the cytosol. myristoyl-1-acylglycerol-3-phosphate O-acyltransferase, encoded by 411901.7.peg.2108.
- CTP + proton + 1,2-ditetradecanoyl-sn-glycerol 3-phosphate -> CDP-1,2-ditetradecanoylglycerol + Diphosphate in the cytosol. CDP-diacylglycerol synthetase (n-C14:0) (EC 2.7.7.41), encoded by 411901.7.peg.1586.
- CDP-1,2-ditetradecanoylglycerol + Glycerol 3-phosphate -> CMP + proton + Phosphatidylglycerophosphate (ditetradecanoyl, n-C14:0) in the cytosol. Phosphatidylglycerol synthase (n-C14:0), encoded by 411901.7.peg.2761.
- Water + Phosphatidylglycerophosphate (ditetradecanoyl, n-C14:0) -> Phosphatidylglycerol (ditetradecanoyl, n-C14:0) + hydrogenphosphate in the cytosol. phosphatidylglycerol phosphate phosphatase (n-C14:0), encoded by 411901.7.peg.2759.
- 2 Phosphatidylglycerol (ditetradecanoyl, n-C14:0) <-> cardiolipin (tetratetradecanoyl, n-C14:0) + Glycerol in the cytosol. myristoyl-cardiolipin synthase, encoded by 411901.7.peg.1562 or 411901.7.peg.2986.
- 2 Phosphatidylglycerol (dihexadecanoyl, n-C16:0) <-> cardiolipin (tetrahexadecanoyl, n-C16:0) + Glycerol in the cytosol. palmitoyl-cardiolipin synthase, encoded by 411901.7.peg.1562 or 411901.7.peg.2986.
- 2 Phosphatidylglycerol (dioctadecanoyl, n-C18:0) <-> cardiolipin (tetraoctadecanoyl, n-C18:0) + Glycerol in the cytosol. stearoyl-cardiolipin synthase, encoded by 411901.7.peg.1562 or 411901.7.peg.2986.
- 2 Phosphatidylglycerol (12-methyl-tetradecanoyl, anteiso-C15) <-> cardiolipin (12-methyl-tetradecanoyl, anteiso-C15) + Glycerol in the cytosol. anteisopentadecanoyl-cardiolipin synthase, encoded by 411901.7.peg.1562 or 411901.7.peg.2986.
- 2 Phosphatidylglycerol (14-methyl-hexadecanoyl, anteiso-C17) <-> cardiolipin (14-methyl-hexadecanoyl, anteiso-C17) + Glycerol in the cytosol. anteisoheptadecanoyl-cardiolipin synthase, encoded by 411901.7.peg.1562 or 411901.7.peg.2986.
- 2 Phosphatidylglycerol (12-methyltridecanoyl, iso-C14) <-> cardiolipin (12-methyl-tridecanoyl, iso-C14) + Glycerol in the cytosol. isotetradecanoyl-cardiolipin synthase, encoded by 411901.7.peg.1562 or 411901.7.peg.2986.
- 2 Phosphatidylglycerol (13-methyltetradecanoyl, iso-C15) <-> cardiolipin (13-methyl-tetradecanoyl, iso-C15) + Glycerol in the cytosol. isopentadecanoyl-cardiolipin synthase, encoded by 411901.7.peg.1562 or 411901.7.peg.2986.
- 2 Phosphatidylglycerol (14-methylpentadecanoyl, iso-C16) <-> cardiolipin (14-methyl-pentadecanoyl, iso-C16) + Glycerol in the cytosol. isohexadecanoyl-cardiolipin synthase, encoded by 411901.7.peg.1562 or 411901.7.peg.2986.
- 2 Phosphatidylglycerol (15-methyl-hexadecanoyl, iso-C17) <-> cardiolipin (15-methyl-hexadecanoyl, iso-C17) + Glycerol in the cytosol. isoheptadecanoyl-cardiolipin synthase, encoded by 411901.7.peg.1562 or 411901.7.peg.2986.
- CDP-1,2-ditetradecanoylglycerol + L-serine -> CMP + proton + phosphatidylserine (ditetradecanoyl, n-C14:0) in the cytosol. Phosphatidylserine syntase (n-C14:0), encoded by 411901.7.peg.2803.
- proton + phosphatidylserine (ditetradecanoyl, n-C14:0) -> carbon dioxide + phosphatidylethanolamine (ditetradecanoyl, n-C14:0) in the cytosol. Phosphatidylserine decarboxylase (n-C14:0), encoded by 411901.7.peg.2804.
- 1-octadecanoyl-sn-glycerol 3-phosphate + Stearoyl-CoA (n-C18:0CoA) -> Coenzyme A + 1,2-dioctadecanoyl-sn-glycerol 3-phosphate in the cytosol. stearoyl-1-acylglycerol-3-phosphate O-acyltransferase, encoded by 411901.7.peg.2108.
- CTP + proton + 1,2-dioctadecanoyl-sn-glycerol 3-phosphate -> CDP-1,2-dioctadecanoylglycerol + Diphosphate in the cytosol. CDP-diacylglycerol synthetase (n-C18:0) (EC 2.7.7.41), encoded by 411901.7.peg.1586.
- CDP-1,2-dioctadecanoylglycerol + Glycerol 3-phosphate -> CMP + proton + Phosphatidylglycerophosphate (dioctadecanoyl, n-C18:0) in the cytosol. Phosphatidylglycerol synthase (n-C18:0) (EC 2.7.8.5), encoded by 411901.7.peg.2761.
- Water + Phosphatidylglycerophosphate (dioctadecanoyl, n-C18:0) -> Phosphatidylglycerol (dioctadecanoyl, n-C18:0) + hydrogenphosphate in the cytosol. phosphatidylglycerol phosphate phosphatase (n-C18:0) (EC 3.1.3.27), encoded by 411901.7.peg.2759.
- CDP-1,2-dioctadecanoylglycerol + L-serine -> CMP + proton + phosphatidylserine (dioctadecanoyl, n-C18:0) in the cytosol. Phosphatidylserine syntase (n-C18:0) (EC 2.7.8.8), encoded by 411901.7.peg.2803.
- proton + phosphatidylserine (dioctadecanoyl, n-C18:0) -> carbon dioxide + phosphatidylethanolamine (dioctadecanoyl, n-C18:0) in the cytosol. Phosphatidylserine decarboxylase (n-C18:0) (EC 4.1.1.65), encoded by 411901.7.peg.2804.
- 1-hexadecanoyl-sn-glycerol 3-phosphate + Palmitoyl-CoA (n-C16:0CoA) -> Coenzyme A + 1,2-dihexadecanoyl-sn-glycerol 3-phosphate in the cytosol. palmitoyl-1-acylglycerol-3-phosphate O-acyltransferase, encoded by 411901.7.peg.2108.
- CTP + proton + 1,2-dihexadecanoyl-sn-glycerol 3-phosphate -> CDP-1,2-dihexadecanoylglycerol + Diphosphate in the cytosol. CDP-diacylglycerol synthetase (n-C16:0) (EC 2.7.7.41), encoded by 411901.7.peg.1586.
- CDP-1,2-dihexadecanoylglycerol + Glycerol 3-phosphate -> CMP + proton + Phosphatidylglycerophosphate (dihexadecanoyl, n-C16:0) in the cytosol. Phosphatidylglycerol synthase (n-C16:0) (EC 2.7.8.5), encoded by 411901.7.peg.2761.
- Water + Phosphatidylglycerophosphate (dihexadecanoyl, n-C16:0) -> Phosphatidylglycerol (dihexadecanoyl, n-C16:0) + hydrogenphosphate in the cytosol. phosphatidylglycerol phosphate phosphatase (n-C16:0) (EC 3.1.3.27), encoded by 411901.7.peg.2759.
- CDP-1,2-dihexadecanoylglycerol + L-serine -> CMP + proton + phosphatidylserine (dihexadecanoyl, n-C16:0) in the cytosol. Phosphatidylserine syntase (n-C16:0) (EC 2.7.8.8), encoded by 411901.7.peg.2803.
- proton + phosphatidylserine (dihexadecanoyl, n-C16:0) -> carbon dioxide + phosphatidylethanolamine (dihexadecanoyl, n-C16:0) in the cytosol. Phosphatidylserine decarboxylase (n-C16:0) (EC 4.1.1.65), encoded by 411901.7.peg.2804.
- 1-isotetradecanoyl-sn-glycerol 3-phosphate (12-methyl-tridecanoyl, iso-C14) + fa1coa,Iso-C14:0 CoA Isotetradecanoyl-CoA -> Coenzyme A + proton + 1,2-diisotetradecanoyl-sn-glycerol 3-phosphate (12-methyl-tridecanoyl, iso-C14) in the cytosol. isotetradecanoyl-1-acylglycerol-3-phosphate O-acyltransferase, encoded by 411901.7.peg.2108.
- CTP + proton + 1,2-diisotetradecanoyl-sn-glycerol 3-phosphate (12-methyl-tridecanoyl, iso-C14) -> CDP-1,2-diisotetradecanoylglycerol (12-methyl-tridecanoyl, iso-C14) + Diphosphate in the cytosol. isotetradecanoyl-phosphatidate cytidylyltransferase, encoded by 411901.7.peg.1586.
- CDP-1,2-diisotetradecanoylglycerol (12-methyl-tridecanoyl, iso-C14) + Glycerol 3-phosphate -> CMP + proton + Phosphatidylglycerophosphate (12-methyltridecanoyl, iso-C14) in the cytosol. isotetradecanoyl-CDPdiacylglycerolsn-glycerol-3-phosphate 3-phosphatidyltransferase, encoded by 411901.7.peg.2761.
- Water + Phosphatidylglycerophosphate (12-methyltridecanoyl, iso-C14) -> Phosphatidylglycerol (12-methyltridecanoyl, iso-C14) + hydrogenphosphate in the cytosol. isotetradecanoyl-Phosphatidylglycerophosphate phosphohydrolase, encoded by 411901.7.peg.2759.
- CDP-1,2-diisotetradecanoylglycerol (12-methyl-tridecanoyl, iso-C14) + L-serine -> CMP + proton + Phosphatidylserine (12-methyl-tridecanoyl, iso-C14) in the cytosol. isotetradecanoyl-CDPdiacylglycerol-serine O-phosphatidyltransferase, encoded by 411901.7.peg.2803.
- proton + Phosphatidylserine (12-methyl-tridecanoyl, iso-C14) -> carbon dioxide + Phosphatidylethanolamine (12-methyl-tridecanoyl, iso-C14) in the cytosol. isotetradecanoyl-phosphatidylserine decarboxylase, encoded by 411901.7.peg.2804.
- 1-isopentadecanoyl-sn-glycerol 3-phosphate (13-methyl-tetradecanoyl, iso-C15) + fa3coa,Iso-C15:0 CoA Isopentadecanoyl-CoA -> Coenzyme A + proton + 1,2-diisopentadecanoyl-sn-glycerol 3-phosphate (13-methyl-tetradecanoyl, iso-C15) in the cytosol. isopentadecanoyl-1-acylglycerol-3-phosphate O-acyltransferase, encoded by 411901.7.peg.2108.
- CTP + proton + 1,2-diisopentadecanoyl-sn-glycerol 3-phosphate (13-methyl-tetradecanoyl, iso-C15) -> CDP-1,2-diisopentadecanoylglycerol (13-methyl-tetradecanoyl, iso-C15) + Diphosphate in the cytosol. isopentadecanoyl-phosphatidate cytidylyltransferase, encoded by 411901.7.peg.1586.
- CDP-1,2-diisopentadecanoylglycerol (13-methyl-tetradecanoyl, iso-C15) + Glycerol 3-phosphate -> CMP + proton + Phosphatidylglycerophosphate (13-methyltetradecanoyl, iso-C15) in the cytosol. isopentadecanoyl-CDPdiacylglycerolsn-glycerol-3-phosphate 3-phosphatidyltransferase, encoded by 411901.7.peg.2761.
- Water + Phosphatidylglycerophosphate (13-methyltetradecanoyl, iso-C15) -> Phosphatidylglycerol (13-methyltetradecanoyl, iso-C15) + hydrogenphosphate in the cytosol. isopentadecanoyl-Phosphatidylglycerophosphate phosphohydrolase, encoded by 411901.7.peg.2759.
- CDP-1,2-diisopentadecanoylglycerol (13-methyl-tetradecanoyl, iso-C15) + L-serine -> CMP + proton + Phosphatidylserine (13-methyl-tetradecanoyl, iso-C15) in the cytosol. isopentadecanoyl-CDPdiacylglycerol-serine O-phosphatidyltransferase, encoded by 411901.7.peg.2803.
- proton + Phosphatidylserine (13-methyl-tetradecanoyl, iso-C15) -> carbon dioxide + Phosphatidylethanolamine (13-methyl-tetradecanoyl, iso-C15) in the cytosol. isopentadecanoyl-phosphatidylserine decarboxylase, encoded by 411901.7.peg.2804.
- 1-isoheptadecanoyl-sn-glycerol 3-phosphate (15-methyl-hexadecanoyl, iso-C17) + fa11coa, Iso-C17:0 CoA Isoheptadecanoyl-CoA -> Coenzyme A + 1,2-diisoheptadecanoyl-sn-glycerol 3-phosphate (15-methyl-hexadecanoyl, iso-C17) in the cytosol. isoheptadecanoyl-1-acylglycerol-3-phosphate O-acyltransferase, encoded by 411901.7.peg.2108.
- CTP + proton + 1,2-diisoheptadecanoyl-sn-glycerol 3-phosphate (15-methyl-hexadecanoyl, iso-C17) -> CDP-1,2-diisoheptadecanoylglycerol (15-methyl-hexadecanoyl, iso-C17) + Diphosphate in the cytosol. isoheptadecanoyl-phosphatidate cytidylyltransferase, encoded by 411901.7.peg.1586.
- CDP-1,2-diisoheptadecanoylglycerol (15-methyl-hexadecanoyl, iso-C17) + Glycerol 3-phosphate -> CMP + proton + Phosphatidylglycerophosphate (15-methyl-hexadecanoyl, iso-C17) in the cytosol. isoheptadecanoyl-CDPdiacylglycerolsn-glycerol-3-phosphate 3-phosphatidyltransferase, encoded by 411901.7.peg.2761.
- Water + Phosphatidylglycerophosphate (15-methyl-hexadecanoyl, iso-C17) -> Phosphatidylglycerol (15-methyl-hexadecanoyl, iso-C17) + hydrogenphosphate in the cytosol. isoheptadecanoyl-Phosphatidylglycerophosphate phosphohydrolase, encoded by 411901.7.peg.2759.
- CDP-1,2-diisoheptadecanoylglycerol (15-methyl-hexadecanoyl, iso-C17) + L-serine -> CMP + proton + Phosphatidylserine (15-methyl-hexadecanoyl, iso-C17) in the cytosol. isoheptadecanoyl-CDPdiacylglycerol-serine O-phosphatidyltransferase, encoded by 411901.7.peg.2803.
- proton + Phosphatidylserine (15-methyl-hexadecanoyl, iso-C17) -> carbon dioxide + Phosphatidylethanolamine (15-methyl-hexadecanoyl, iso-C17) in the cytosol. isoheptadecanoyl-phosphatidylserine decarboxylase, encoded by 411901.7.peg.2804.
- 1-isohexadecanoyl-sn-glycerol 3-phosphate (14-methyl-pentadecanoyl, iso-C16) + fa6coa,Iso-C16:0 CoA Isohexadecanoyl-CoA -> Coenzyme A + proton + 1,2-diisohexadecanoyl-sn-glycerol 3-phosphate (14-methyl-pentadecanoyl, iso-C16) in the cytosol. isohexadecanoyl-1-acylglycerol-3-phosphate O-acyltransferase, encoded by 411901.7.peg.2108.
- CTP + proton + 1,2-diisohexadecanoyl-sn-glycerol 3-phosphate (14-methyl-pentadecanoyl, iso-C16) -> CDP-1,2-diisohexadecanoylglycerol (14-methyl-pentadecanoyl, iso-C16) + Diphosphate in the cytosol. isohexadecanoyl-phosphatidate cytidylyltransferase, encoded by 411901.7.peg.1586.
- CDP-1,2-diisohexadecanoylglycerol (14-methyl-pentadecanoyl, iso-C16) + Glycerol 3-phosphate -> CMP + proton + Phosphatidylglycerophosphate (14-methylpentadecanoyl, iso-C16) in the cytosol. isohexadecanoyl-CDPdiacylglycerolsn-glycerol-3-phosphate 3-phosphatidyltransferase, encoded by 411901.7.peg.2761.
- Water + Phosphatidylglycerophosphate (14-methylpentadecanoyl, iso-C16) -> Phosphatidylglycerol (14-methylpentadecanoyl, iso-C16) + hydrogenphosphate in the cytosol. isohexadecanoyl-Phosphatidylglycerophosphate phosphohydrolase, encoded by 411901.7.peg.2759.
- CDP-1,2-diisohexadecanoylglycerol (14-methyl-pentadecanoyl, iso-C16) + L-serine -> CMP + proton + Phosphatidylserine (14-methyl-pentadecanoyl, iso-C16) in the cytosol. isohexadecanoyl-CDPdiacylglycerol-serine O-phosphatidyltransferase, encoded by 411901.7.peg.2803.
- proton + Phosphatidylserine (14-methyl-pentadecanoyl, iso-C16) -> carbon dioxide + Phosphatidylethanolamine (14-methyl-pentadecanoyl, iso-C16) in the cytosol. isohexadecanoyl-phosphatidylserine decarboxylase, encoded by 411901.7.peg.2804.
- 1-anteisopentadecanoyl-sn-glycerol 3-phosphate (12-methyl-tetradecanoyl, anteiso-C15) + fa4coa,Anteiso-C15:0 CoA Anteisopentadecanoyl-CoA -> Coenzyme A + proton + 1,2-dianteisopentadecanoyl-sn-glycerol 3-phosphate (12-methyl-tetradecanoyl, anteiso-C15) in the cytosol. anteisopentadecanoyl-1-acylglycerol-3-phosphate O-acyltransferase, encoded by 411901.7.peg.2108.
- CTP + proton + 1,2-dianteisopentadecanoyl-sn-glycerol 3-phosphate (12-methyl-tetradecanoyl, anteiso-C15) -> CDP-1,2-dianteisopentadecanoylglycerol (12-methyl-tetradecanoyl, anteiso-C15) + Diphosphate in the cytosol. anteisopentadecanoyl-phosphatidate cytidylyltransferase, encoded by 411901.7.peg.1586.
- CDP-1,2-dianteisopentadecanoylglycerol (12-methyl-tetradecanoyl, anteiso-C15) + Glycerol 3-phosphate -> CMP + proton + Phosphatidylglycerophosphate (12-methyl-tetradecanoyl, anteiso-C15) in the cytosol. anteisopentadecanoyl-CDPdiacylglycerolsn-glycerol-3-phosphate 3-phosphatidyltransferase, encoded by 411901.7.peg.2761.
- Water + Phosphatidylglycerophosphate (12-methyl-tetradecanoyl, anteiso-C15) -> Phosphatidylglycerol (12-methyl-tetradecanoyl, anteiso-C15) + hydrogenphosphate in the cytosol. anteisopentadecanoyl-Phosphatidylglycerophosphate phosphohydrolase, encoded by 411901.7.peg.2759.
- CDP-1,2-dianteisopentadecanoylglycerol (12-methyl-tetradecanoyl, anteiso-C15) + L-serine -> CMP + proton + Phosphatidylserine (12-methyl-tetradecanoyl, anteiso-C15) in the cytosol. anteisopentadecanoyl-CDPdiacylglycerol-serine O-phosphatidyltransferase, encoded by 411901.7.peg.2803.
- proton + Phosphatidylserine (12-methyl-tetradecanoyl, anteiso-C15) -> carbon dioxide + Phosphatidylethanolamine (12-methyl-tetradecanoyl, anteiso-C15) in the cytosol. anteisopentadecanoyl-phosphatidylserine decarboxylase, encoded by 411901.7.peg.2804.
- 1-anteisoheptadecanoyl-sn-glycerol 3-phosphate (14-methyl-hexadecanoyl, anteiso-C17) + fa12coa,Anteiso-C17:0 CoA Anteisoheptadecanoyl-CoA -> Coenzyme A + 1,2-dianteisoheptadecanoyl-sn-glycerol 3-phosphate (14-methyl-hexadecanoyl, anteiso-C17) in the cytosol. anteisoheptadecanoyl-1-acylglycerol-3-phosphate O-acyltransferase, encoded by 411901.7.peg.2108.
- CTP + proton + 1,2-dianteisoheptadecanoyl-sn-glycerol 3-phosphate (14-methyl-hexadecanoyl, anteiso-C17) -> CDP-1,2-dianteisoheptadecanoylglycerol (14-methyl-hexadecanoyl, anteiso-C17) + Diphosphate in the cytosol. anteisoheptadecanoyl-phosphatidate cytidylyltransferase, encoded by 411901.7.peg.1586.
- CDP-1,2-dianteisoheptadecanoylglycerol (14-methyl-hexadecanoyl, anteiso-C17) + Glycerol 3-phosphate -> CMP + proton + Phosphatidylglycerophosphate (14-methyl-hexadecanoyl, anteiso-C17) in the cytosol. anteisoheptadecanoyl-CDPdiacylglycerolsn-glycerol-3-phosphate 3-phosphatidyltransferase, encoded by 411901.7.peg.2761.
- Water + Phosphatidylglycerophosphate (14-methyl-hexadecanoyl, anteiso-C17) -> Phosphatidylglycerol (14-methyl-hexadecanoyl, anteiso-C17) + hydrogenphosphate in the cytosol. anteisoheptadecanoyl-Phosphatidylglycerophosphate phosphohydrolase, encoded by 411901.7.peg.2759.
- CDP-1,2-dianteisoheptadecanoylglycerol (14-methyl-hexadecanoyl, anteiso-C17) + L-serine -> CMP + proton + Phosphatidylserine (14-methyl-hexadecanoyl, anteiso-C17) in the cytosol. anteisoheptadecanoyl-CDPdiacylglycerol-serine O-phosphatidyltransferase, encoded by 411901.7.peg.2803.
- proton + Phosphatidylserine (14-methyl-hexadecanoyl, anteiso-C17) -> carbon dioxide + Phosphatidylethanolamine (14-methyl-hexadecanoyl, anteiso-C17) in the cytosol. anteisoheptadecanoyl-phosphatidylserine decarboxylase, encoded by 411901.7.peg.2804.
- CTP + proton + 1,2-didodecanoyl-sn-glycerol 3-phosphate -> CDP-1,2-didodecanoylglycerol + Diphosphate in the cytosol. CDP-diacylglycerol synthetase (n-C12:0) (EC 2.7.7.41), encoded by 411901.7.peg.1586.
- CDP-1,2-didodecanoylglycerol + Glycerol 3-phosphate -> CMP + proton + Phosphatidylglycerophosphate (didodecanoyl, n-C12:0) in the cytosol. Phosphatidylglycerol synthase (n-C12:0) (EC 2.7.8.5), encoded by 411901.7.peg.2761.
- Water + Phosphatidylglycerophosphate (didodecanoyl, n-C12:0) -> Phosphatidylglycerol (didodecanoyl, n-C12:0) + hydrogenphosphate in the cytosol. phosphatidylglycerol phosphate phosphatase (n-C14:0) (EC 3.1.3.27), encoded by 411901.7.peg.2759.
- CDP-1,2-didodecanoylglycerol + L-serine -> CMP + proton + phosphatidylserine (didodecanoyl, n-C12:0) in the cytosol. Phosphatidylserine syntase (n-C12:0) (EC 2.7.8.8), encoded by 411901.7.peg.2803.
- proton + phosphatidylserine (didodecanoyl, n-C12:0) -> carbon dioxide + phosphatidylethanolamine (didodecanoyl, n-C12:0) in the cytosol. Phosphatidylserine decarboxylase (n-C12:0) (EC 4.1.1.65), encoded by 411901.7.peg.2804.
- 1-tetradecanoyl-sn-glycerol 3-phosphate + Myristoyl-ACP (n-C14:0ACP) -> acyl carrier protein + 1,2-ditetradecanoyl-sn-glycerol 3-phosphate in the cytosol. 1-tetradecanoyl-sn-glycerol 3-phosphate O-acyltransferase (n-C14:0) (EC 2.3.1.51), encoded by 411901.7.peg.2108.
- 1-tetradec-7-enoyl-sn-glycerol 3-phosphate + cis-tetradec-7-enoyl-[acyl-carrier protein] (n-C14:1) -> acyl carrier protein + 1,2-ditetradec-7-enoyl-sn-glycerol 3-phosphate in the cytosol. 1-tetradec-7-enoyl-sn-glycerol 3-phosphate O-acyltransferase (n-C14:1) (EC 2.3.1.51), encoded by 411901.7.peg.2108.
- CTP + proton + 1,2-ditetradec-7-enoyl-sn-glycerol 3-phosphate -> CDP-1,2-ditetradec-7-enoylglycerol + Diphosphate in the cytosol. CDP-diacylglycerol synthetase (n-C14:1) (EC 2.7.7.41), encoded by 411901.7.peg.1586.
- CDP-1,2-ditetradec-7-enoylglycerol + Glycerol 3-phosphate -> CMP + proton + Phosphatidylglycerophosphate (ditetradec-7-enoyl, n-C14:1) in the cytosol. Phosphatidylglycerol synthase (n-C14:1), encoded by 411901.7.peg.2761.
- Water + Phosphatidylglycerophosphate (ditetradec-7-enoyl, n-C14:1) -> Phosphatidylglycerol (ditetradec-7-enoyl, n-C14:1) + hydrogenphosphate in the cytosol. phosphatidylglycerol phosphate phosphatase (n-C14:1), encoded by 411901.7.peg.2759.
- CDP-1,2-ditetradec-7-enoylglycerol + L-serine -> CMP + proton + phosphatidylserine (ditetradec-7-enoyl, n-C14:1) in the cytosol. Phosphatidylserine syntase (n-C14:1), encoded by 411901.7.peg.2803.
- proton + phosphatidylserine (ditetradec-7-enoyl, n-C14:1) -> carbon dioxide + phosphatidylethanolamine (ditetradec-7-enoyl, n-C14:1) in the cytosol. Phosphatidylserine decarboxylase (n-C14:1), encoded by 411901.7.peg.2804.
- 1-hexadecanoyl-sn-glycerol 3-phosphate + Palmitoyl-ACP (n-C16:0ACP) -> acyl carrier protein + 1,2-dihexadecanoyl-sn-glycerol 3-phosphate in the cytosol. 1-hexadecanoyl-sn-glycerol 3-phosphate O-acyltransferase (n-C16:0) (EC 2.3.1.51), encoded by 411901.7.peg.2108.
- 1-hexadec-9-enoyl-sn-glycerol 3-phosphate + cis-hexadec-9-enoyl-[acyl-carrier protein] (n-C16:1) -> acyl carrier protein + 1,2-dihexadec-9-enoyl-sn-glycerol 3-phosphate in the cytosol. 1-hexadec-7-enoyl-sn-glycerol 3-phosphate O-acyltransferase (n-C16:1) (EC 2.3.1.51), encoded by 411901.7.peg.2108.
- CTP + proton + 1,2-dihexadec-9-enoyl-sn-glycerol 3-phosphate -> CDP-1,2-dihexadec-9-enoylglycerol + Diphosphate in the cytosol. CDP-diacylglycerol synthetase (n-C16:1) (EC 2.7.7.41), encoded by 411901.7.peg.1586.
- CDP-1,2-dihexadec-9-enoylglycerol + Glycerol 3-phosphate -> CMP + proton + Phosphatidylglycerophosphate (dihexadec-9-enoyl, n-C16:1) in the cytosol. Phosphatidylglycerol synthase (n-C16:1) (EC 2.7.8.5), encoded by 411901.7.peg.2761.
- Water + Phosphatidylglycerophosphate (dihexadec-9-enoyl, n-C16:1) -> Phosphatidylglycerol (dihexadec-9-enoyl, n-C16:1) + hydrogenphosphate in the cytosol. phosphatidylglycerol phosphate phosphatase (n-C16:1) (EC 3.1.3.27), encoded by 411901.7.peg.2759.
- CDP-1,2-dihexadec-9-enoylglycerol + L-serine -> CMP + proton + phosphatidylserine (dihexadec-9-enoyl, n-C16:1) in the cytosol. Phosphatidylserine syntase (n-C16:1) (EC 2.7.8.8), encoded by 411901.7.peg.2803.
- proton + phosphatidylserine (dihexadec-9-enoyl, n-C16:1) -> carbon dioxide + phosphatidylethanolamine (dihexadec-9enoyl, n-C16:1) in the cytosol. Phosphatidylserine decarboxylase (n-C16:1) (EC 4.1.1.65), encoded by 411901.7.peg.2804.
- 1-octadecanoyl-sn-glycerol 3-phosphate + Octadecanoyl-ACP (n-C18:0ACP) -> acyl carrier protein + 1,2-dioctadecanoyl-sn-glycerol 3-phosphate in the cytosol. 1-octadecanoyl-sn-glycerol 3-phosphate O-acyltransferase (n-C18:0) (EC 2.3.1.51), encoded by 411901.7.peg.2108.
- 1-octadec-11-enoyl-sn-glycerol 3-phosphate + cis-octadec-11-enoyl-[acyl-carrier protein] (n-C18:1) -> acyl carrier protein + 1,2-dioctadec-11-enoyl-sn-glycerol 3-phosphate in the cytosol. 1-octadec-7-enoyl-sn-glycerol 3-phosphate O-acyltransferase (n-C18:1) (EC 2.3.1.51), encoded by 411901.7.peg.2108.
- CTP + proton + 1,2-dioctadec-11-enoyl-sn-glycerol 3-phosphate -> CDP-1,2-dioctadec-11-enoylglycerol + Diphosphate in the cytosol. CDP-diacylglycerol synthetase (n-C18:1) (EC 2.7.7.41), encoded by 411901.7.peg.1586.
- CDP-1,2-dioctadec-11-enoylglycerol + Glycerol 3-phosphate -> CMP + proton + Phosphatidylglycerophosphate (dioctadec-11-enoyl, n-C18:1) in the cytosol. Phosphatidylglycerol synthase (n-C18:1) (EC 2.7.8.5), encoded by 411901.7.peg.2761.
- Water + Phosphatidylglycerophosphate (dioctadec-11-enoyl, n-C18:1) -> Phosphatidylglycerol (dioctadec-11-enoyl, n-C18:1) + hydrogenphosphate in the cytosol. phosphatidylglycerol phosphate phosphatase (n-C18:1) (EC 3.1.3.27), encoded by 411901.7.peg.2759.
- CDP-1,2-dioctadec-11-enoylglycerol + L-serine -> CMP + proton + phosphatidylserine (dioctadec-11-enoyl, n-C18:1) in the cytosol. Phosphatidylserine syntase (n-C18:1) (EC 2.7.8.8), encoded by 411901.7.peg.2803.
- proton + phosphatidylserine (dioctadec-11-enoyl, n-C18:1) -> carbon dioxide + phosphatidylethanolamine (dioctadec-11-enoyl, n-C18:1) in the cytosol. Phosphatidylserine decarboxylase (n-C18:1) (EC 4.1.1.65), encoded by 411901.7.peg.2804.
- sn-Glycero-3-phosphocholine + Water -> Choline + Glycerol 3-phosphate + proton in the cytosol. Glycerophosphodiester Phosphodiesterase (Glycerophosphocholine) (EC 3.1.4.2, 3.1.4.46), encoded by 411901.7.peg.411.
- Glycerol 3-phosphate + Nicotinamide adenine dinucleotide <-> Dihydroxyacetone phosphate + proton + Nicotinamide adenine dinucleotide - reduced in the cytosol. Glycerol-3-Phosphate Dehydrogenase (NAD) (EC 1.1.1.8, 1.1.1.94), encoded by 411901.7.peg.2919.
- Dihydroxyacetone phosphate + Water -> glycerone + hydrogenphosphate in the cytosol. Alkaline Phosphatase (EC 3.1.3, 3.1.3.1, 3.1.3.2), encoded by (411901.7.peg.2770 and 411901.7.peg.3328) or 411901.7.peg.3053.
- Glycerol 3-phosphate + Nicotinamide adenine dinucleotide phosphate <-> Dihydroxyacetone phosphate + proton + Nicotinamide adenine dinucleotide phosphate - reduced in the cytosol. glycerol-3-phosphate dehydrogenase (NADP) (EC 1.1.1.94), encoded by 411901.7.peg.2919.
- sn-Glycero-3-phosphoethanolamine + Water -> Ethanolamine + Glycerol 3-phosphate + proton in the cytosol. Glycerophosphodiester phosphodiesterase (Glycerophosphoethanolamine) (EC 3.1.4.2, 3.1.4.46), encoded by 411901.7.peg.411.
- Glycerophosphoglycerol + Water -> Glycerol 3-phosphate + Glycerol + proton in the cytosol. Glycerophosphodiester phosphodiesterase (Glycerophosphoglycerol) (EC 3.1.4.46), encoded by 411901.7.peg.411.